One subsystem of blankName (QuantitativeBiology/ai-hackathon-humangem), a genome-scale metabolic model of Homo sapiens: 256 reactions and 94 genes (part 1 of 2).

- cholesterol + H+ + NADPH + O2 → 7alpha-hydroxycholesterol + H2O + NADP+ in the endoplasmic reticulum. cholesterol,NADPH-hemoprotein reductase:oxygen oxidoreductase (7alpha-hydroxylating) (EC 1.14.13.17), encoded by CYP7A1. PMID 1591235, 2106520, 7288293. Rhea 21812; KEGG R01463; MetaNetX MNXR107010, MNXR124730.
- 7alpha-hydroxycholesterol + NAD+ → 7alpha-hydroxycholest-4-en-3-one + H+ + NADH in the endoplasmic reticulum. 7alpha-Hydroxycholesterol:NAD+ 3-oxidoreductase (EC 1.1.1.181), encoded by HSD3B7. Rhea 11897, 11896; KEGG R04263.
- 7alpha-hydroxycholest-4-en-3-one + H+ + NADPH + O2 → 7alpha,12alpha-dihydroxycholest-4-en-3-one + H2O + NADP+ in the endoplasmic reticulum. 7alpha-hydroxycholest-4-en-3-one,[reduced NADPH---hemoprotein reductase]:oxygen oxidoreductase (12alpha-hydroxylating) (EC 1.14.13.95), encoded by CYP8B1. PMID 1591235, 6806291. Rhea 46753, 46752; KEGG R04826; MetaNetX MNXR102297, MNXR109144.
- 7alpha-hydroxycholest-4-en-3-one + H+ + NADH + O2 → 7alpha,12alpha-dihydroxycholest-4-en-3-one + H2O + NAD+ in the endoplasmic reticulum. MAR01590 (EC 1.14.13.95), encoded by CYP8B1.
- 25-hydroxycholesterol + NADP+ ⇌ 7alpha-hydroxycholest-4-en-3-one + H+ + NADPH in the endoplasmic reticulum. Cholest-5-Ene-3Beta, 7Alpha-Diol:NAD+ 3-Oxidoreductase Bile Acid Biosynthesis (EC 1.1.1.181), encoded by HSD3B7. PMID 12679481. MetaNetX MNXR105366.
- 7alpha-hydroxycholesterol + NADP+ → 7alpha-hydroxycholest-4-en-3-one + H+ + NADPH in the endoplasmic reticulum. Cholest-5-ene-3beta,7alpha-diol:NAD+ 3-oxidoreductase (EC 1.1.1.181), encoded by HSD3B7. PMID 12679481. Rhea 11896; KEGG R04264; MetaNetX MNXR105366, MNXR108768.
- 7alpha,12alpha-dihydroxycholest-4-en-3-one + H+ + NADPH → 7alpha,12alpha-dihydroxy-5beta-cholestan-3-one + NADP+ in the cytosol. 7alpha-Hydroxy-5beta-cholestan-3-one:NADP+ delta4-oxidoreductase (EC 1.3.1.3, 1.3.99.6), encoded by AKR1D1. PMID 7508385. Rhea 46633, 46632; KEGG R04817; MetaNetX MNXR109138, MNXR124224.
- 7alpha,12alpha-dihydroxy-5beta-cholestan-3-one + H+ + NADH → 5beta-cholestan-3alpha,7alpha,12alpha-triol + NAD+ in the cytosol. 3alpha,7alpha,12alpha-Trihydroxy-5beta-cholestane:NAD+ oxidoreductase (B-specific) (EC 1.1.1.50), encoded by AKR1C4. PMID 1591235, 3459552. KEGG R04824; MetaNetX MNXR109142, MNXR95669.
- 5beta-cholestan-3alpha,7alpha,12alpha-triol + H+ + NADPH + O2 → 5beta-cholestane-3alpha,7alpha,12alpha,26-tetrol + H2O + NADP+ in the cytosol. MAR01604 (EC 1.14.13.15), encoded by CYP27A1. PMID 1591235, 271969, 4026854, 7077149. Rhea 14373; KEGG R04807; MetaNetX MNXR109131.
- 5beta-cholestane-3alpha,7alpha,12alpha,26-tetrol + NAD+ → 3alpha,7alpha,12alpha-trihydroxy-5beta-cholestan-26-al + H+ + NADH in the cytosol. MAR01608 (EC 1.14.13.15), encoded by CYP27A1. PMID 1591235, 6338006. Rhea 40231; KEGG R03507; MetaNetX MNXR108216.
- 3alpha,7alpha,12alpha-trihydroxy-5beta-cholestan-26-al + H2O + NAD+ → 3alpha,7alpha,12alpha-trihydroxy-5beta-cholestanate + 2 H+ + NADH in the cytosol. 3alpha,7alpha,12alpha-Trihydroxy-5beta-cholestan-26-al:NAD+ 26-oxidoreductase (EC 1.14.13.15), encoded by CYP27A1. PMID 1591235, 5723340, 5914340. KEGG R03506; MetaNetX MNXR108215.
- 3alpha,7alpha,12alpha-trihydroxy-5beta-cholestanate + ATP + CoA → 25(R)THCA-CoA + AMP + PPi in the cytosol. 3alpha,7alpha,12alpha-trihydroxy-5beta-cholestanoate:CoA ligase (AMP-forming) (EC 6.2.1.7), encoded by SLC27A5 or SLC27A2. PMID 10479480, 10749848, 11980911. KEGG R08733; MetaNetX MNXR112239.
- H2O + NADP+ + 3alpha,7alpha,12alpha-trihydroxy-5beta-cholestan-27-al ⇌ 3alpha,7alpha,12alpha-trihydroxy-5beta-cholestanate + 2 H+ + NADPH in the cytosol. MAR03210, no gene assigned. PMID 9210654, 9660774. MetaNetX MNXR103704.
- 3alpha,7alpha,12alpha-trihydroxy-5beta-cholestanate + 2 H+ + NADH ⇌ H2O + NAD+ + 3alpha,7alpha,12alpha-trihydroxy-5beta-cholestan-27-al in the cytosol. Aldehyde Dehydrogenase (NAD+) (EC 1.2.1.3), encoded by ALDH3A1 or ALDH9A1. PMID 1591235.
- 5beta-cholestane-3alpha,7alpha,12alpha,27,27-pentaol ⇌ H2O + 3alpha,7alpha,12alpha-trihydroxy-5beta-cholestan-27-al in the cytosol. MAR03774, no gene assigned. PMID 9210654, 9660774. MetaNetX MNXR103852.
- 3alpha,7alpha,12alpha-trihydroxy-5beta-cholestan-26-al + H+ + NADH ⇌ 5beta-cholestane-3alpha,7alpha,12alpha,27-tetraol + NAD+ in the cytosol. MAR01803 (EC 1.14.13.15), encoded by CYP27A1. PMID 9660774. Rhea 40231; KEGG R03507; MetaNetX MNXR103703.
- 5beta-cholestane-3alpha,7alpha,12alpha,27-tetraol + H+ + NADPH + O2 → 5beta-cholestane-3alpha,7alpha,12alpha,27,27-pentaol + H2O + NADP+ in the cytosol. MAR01804 (EC 1.14.13.-), encoded by CYP2E1 or CYP27A1. PMID 9210654, 9660774. MetaNetX MNXR103851.
- 5beta-cholestane-3alpha,7alpha,12alpha,26-tetrol + H+ + NADPH + O2 → 5beta-cholestane-3alpha,7alpha,12alpha,27,27-pentaol + H2O + NADP+ in the cytosol. MAR03766, no gene assigned. PMID 9210654, 9660774. MetaNetX MNXR103851.
- 5beta-cholestan-3alpha,7alpha,12alpha-triol + H+ + NADPH + O2 → H2O + NADP+ + 5beta-cholestane-3alpha,7alpha,12alpha,25-tetrol in the cytosol. Quinine 3-Monooxygenase (EC 1.14.13.67), no gene assigned. PMID 10706592, 11454857, 9931427. MetaNetX MNXR103541.
- H+ + NADPH + O2 + 5beta-cholestane-3alpha,7alpha,12alpha,25-tetrol → H2O + NADP+ + 5beta-cholestane-3alpha,7alpha,12alpha,23,25-pentol in the cytosol. Quinine 3-Monooxygenase (EC 1.14.13.67), no gene assigned. PMID 10706592, 11454857, 9931427. MetaNetX MNXR103544.
- H+ + NADPH + O2 + 5beta-cholestane-3alpha,7alpha,12alpha,25-tetrol → H2O + NADP+ + 5beta-cholestane-3alpha,7alpha,12alpha,24r,25-pentol in the cytosol. Quinine 3-Monooxygenase (EC 1.14.13.67), no gene assigned. PMID 10706592, 11454857, 9931427. MetaNetX MNXR103546.
- H+ + NADPH + O2 + 5beta-cholestane-3alpha,7alpha,12alpha,25-tetrol → H2O + NADP+ + 5beta-cholestane-3alpha,7alpha,12alpha,25,27-pentol in the cytosol. Quinine 3-Monooxygenase (EC 1.14.13.67), no gene assigned. PMID 10706592, 11454857, 9931427. MetaNetX MNXR103547.
- 7alpha,12alpha-dihydroxy-5beta-cholestan-3-one + H+ + NADPH → 5beta-cholestan-3alpha,7alpha,12alpha-triol + NADP+ in the cytosol. 3alpha,7alpha,12alpha-Trihydroxy-5beta-cholestane:NADP+ oxidoreductase (B-specific) (EC 1.1.1.50, 1.1.1.213), encoded by AKR1C2 or AKR1C1 or AKR1C3 or AKR1C4. PMID 1591235, 3459552. KEGG R04825; MetaNetX MNXR105379, MNXR109143.
- 5beta-cholestan-3alpha,7alpha,12alpha-triol + H+ + NADPH + O2 → 5beta-cholestane-3alpha,7alpha,12alpha,26-tetrol + H2O + NADP+ in the mitochondria. MAR01605 (EC 1.14.13.15), encoded by CYP27A1. PMID 1708392, 2019602, 9660774. Rhea 14373; KEGG R04807; MetaNetX MNXR102264, MNXR109131.
- 5beta-cholestane-3alpha,7alpha,12alpha,26-tetrol + NAD+ → 3alpha,7alpha,12alpha-trihydroxy-5beta-cholestan-26-al + H+ + NADH in the mitochondria. MAR01609 (EC 1.14.13.15), encoded by CYP27A1. Rhea 40231; KEGG R03507; MetaNetX MNXR102265.
- 3alpha,7alpha,12alpha-trihydroxy-5beta-cholestan-26-al + NADH + O2 → 3alpha,7alpha,12alpha-trihydroxy-5beta-cholestanate + H2O + NAD+ in the mitochondria. MAR01613 (EC 1.14.13.15), encoded by CYP27A1.
- 3alpha,7alpha,12alpha-trihydroxy-5beta-cholestan-27-al + H2O + NADP+ ⇌ 3alpha,7alpha,12alpha-trihydroxy-5beta-cholestanate + 2 H+ + NADPH in the mitochondria. MAR03214, encoded by CYP27A1. PMID 9210654, 9660774.
- 3alpha,7alpha,12alpha-trihydroxy-5beta-cholestanate + 2 H+ + NADH → 3alpha,7alpha,12alpha-trihydroxy-5beta-cholestan-27-al + H2O + NAD+ in the mitochondria. Aldehyde Dehydrogenase (NAD+) (EC 1.2.1.3), encoded by ALDH2 or ALDH1B1 or ALDH7A1. PMID 1591235.
- 3alpha,7alpha,12alpha-trihydroxy-5beta-cholestan-27-al + H+ + NADH ⇌ 5beta-cholestane-3alpha,7alpha,12alpha,27-tetraol + NAD+ in the mitochondria. MAR01806 (EC 1.14.13.15), encoded by CYP27A1. PMID 9660774. Rhea 40231; KEGG R03507.
- 5beta-cholestan-3alpha,7alpha,12alpha-triol + H+ + NADPH + O2 ⇌ 5beta-cholestane-3alpha,7alpha,12alpha,27-tetraol + H2O + NADP+ in the mitochondria. MAR01802 (EC 1.14.13.-), encoded by CYP2E1 or CYP27A1. PMID 9660774, 9660774, 9210654. Rhea 14373; KEGG R04807.
- 5beta-cholestane-3alpha,7alpha,12alpha,27-tetraol + H+ + NADPH + O2 → 5beta-cholestane-3alpha,7alpha,12alpha,27,27-pentaol + H2O + NADP+ in the mitochondria. MAR01805 (EC 1.14.13.-), encoded by CYP2E1 or CYP27A1. PMID 9210654, 9660774. MetaNetX MNXR103851.
- 3alpha,7alpha,12alpha-trihydroxy-5beta-cholestan-27-al + H2O ⇌ 5beta-cholestane-3alpha,7alpha,12alpha,27,27-pentaol in the mitochondria. MAR01807 (EC 1.14.13.15), encoded by CYP27A1. PMID 9210654, 9660774. MetaNetX MNXR103852.
- 5beta-cholestane-3alpha,7alpha,12alpha,26-tetrol + NAD+ ⇌ 3alpha,7alpha,12alpha-trihydroxy-5beta-cholestan-27-al + H+ + NADH in the mitochondria. MAR03209 (EC 1.14.13.67), encoded by CYP27A1. PMID 9660774.
- 3alpha,7alpha,12alpha-trihydroxy-5beta-cholestan-26-al + NADPH + O2 → 3alpha,7alpha,12alpha-trihydroxy-5beta-cholestanate + H2O + NADP+ in the mitochondria. MAR01614 (EC 1.14.13.15), encoded by CYP27A1. PMID 1708392, 9660774. Rhea 34627; KEGG R08761; MetaNetX MNXR102266, MNXR124731.
- 5beta-cholestane-3alpha,7alpha,12alpha,26-tetrol + NADP+ → 3alpha,7alpha,12alpha-trihydroxy-5beta-cholestan-26-al + H+ + NADPH in the mitochondria. MAR01610 (EC 1.14.13.15), encoded by CYP27A1. PMID 1708392, 9660774. MetaNetX MNXR124729, MNXR97377.
- 5beta-cholestane-3alpha,7alpha,12alpha,26-tetrol + H+ + NADPH + O2 → 5beta-cholestane-3alpha,7alpha,12alpha,27,27-pentaol + H2O + NADP+ in the mitochondria. MAR03768, encoded by CYP27A1. PMID 9210654, 9660774. MetaNetX MNXR103851.
- 3alpha,7alpha,12alpha-trihydroxy-5beta-cholestanate + ATP + CoA → 25(R)THCA-CoA + AMP + PPi in the endoplasmic reticulum. 3alpha,7alpha,12alpha-trihydroxy-5beta-cholestanoate:CoA ligase (AMP-forming) (EC 6.2.1.7), encoded by SLC27A5 or SLC27A2. PMID 10198260, 3183523, 8301225. KEGG R08733; MetaNetX MNXR105207, MNXR108978.
- 25(R)THCA-CoA → 25(S)THCA-CoA in the endoplasmic reticulum. Alpha-Methylacyl Coenzyme A Racemase (EC 5.1.99.4), encoded by AMACR. MetaNetX MNXR95799.
- 3alpha,7alpha,12alpha-trihydroxy-5beta-cholestanate + ATP + CoA → 25(R)THCA-CoA + AMP + PPi in the peroxisome. 3alpha,7alpha,12alpha-trihydroxy-5beta-cholestanoate:CoA ligase (AMP-forming) (EC 6.2.1.7), encoded by SLC27A5 or SLC27A2. KEGG R08733; MetaNetX MNXR105207.
- 25(R)THCA-CoA → 25(S)THCA-CoA in the peroxisome. 3alpha,7alpha,12alpha-trihydroxy-5beta-cholestan-26-oyl-CoA 25-epimerase (EC 5.1.99.4), encoded by AMACR. PMID 11864182, 11060344, 10709654, 11060344, 11060344. Rhea 40456, 40455; KEGG R08734; MetaNetX MNXR112240.
- 25(S)THCA-CoA + FADH2 + O2 → 3alpha,7alpha,12alpha-trihydroxy-5beta-cholest-24-enoyl-CoA + FAD + 2 H2O in the peroxisome. MAR01638 (EC 1.3.3.6, 1.17.99.-), encoded by ACOX3 or ACOX1. PMID 11356170, 8943006. MetaNetX MNXR105369, MNXR124225.
- 3alpha,7alpha,12alpha-trihydroxy-5beta-cholest-24-enoyl-CoA + H2O → (24R,25R)3alpha,7alpha,12alpha,24-tetrahydroxy-5beta-cholestanoyl-CoA in the peroxisome. (24R,25R)-3alpha,7alpha,12alpha,24-tetrahydroxy-5beta-cholestanoyl-CoA hydro-lyase [(24E)-3alpha,7alpha,12alpha-trihydroxy-5beta-cholest-24-enoyl-CoA-forming] (EC 4.2.1.107), encoded by ACAA1 and EHHADH and HSD17B4. PMID 8902629, 10709654. Rhea 18933; KEGG R04813; MetaNetX MNXR105377, MNXR109137.
- (24R,25R)3alpha,7alpha,12alpha,24-tetrahydroxy-5beta-cholestanoyl-CoA + NAD+ → 3alpha,7alpha,12alpha-trihydroxy-5beta-24-oxocholestanoyl-CoA + H+ + NADH in the peroxisome. (24R,25R)-3alpha,7alpha,12alpha,24-tetrahydroxy-5beta-cholestanoyl-CoA:NAD+ oxidoreductase (EC 1.1.1.35, 1.1.1.211), encoded by ACAA1 and EHHADH and HSD17B4. PMID 11330072, 10709654. KEGG R04812; MetaNetX MNXR105376, MNXR109136.
- 3alpha,7alpha,12alpha-trihydroxy-5beta-24-oxocholestanoyl-CoA + CoA → choloyl-CoA + propanoyl-CoA in the peroxisome. 3alpha,7alpha,12alpha-trihydroxy-5beta-cholanoyl-CoA:propanoyl-CoA C-acyltransferase (EC 2.3.1.176, 2.3.1.16), encoded by ACAA1 or SCP2 or MYO5B. PMID 1121274, 11356164, 6378901. Rhea 16865; KEGG R03719; MetaNetX MNXR104297, MNXR108369.
- choloyl-CoA + H2O → cholate + CoA + H+ in the peroxisome. choloyl-CoA hydrolase (EC 3.1.2.27), encoded by ACOT8. PMID 11454857, 10944470, 10817395, 11673457. Rhea 14542, 14541; KEGG R07296; MetaNetX MNXR103558, MNXR110971.
- choloyl-CoA + taurine → CoA + taurocholate in the peroxisome. Choloyl-CoA:glycine N-choloyltransferase (EC 2.3.1.65), encoded by BAAT. PMID 10884298, 12239217, 12543708, 15026425, 3741411, 6884990. KEGG R03720; MetaNetX MNXR108370, MNXR96203.
- choloyl-CoA + glycine → CoA + glycocholate in the peroxisome. Bile Acid Coenzyme A: Amino Acid N-Acyltransferase (EC 2.3.1.65), encoded by BAAT. MetaNetX MNXR96202.
- ATP [cytosol] + choloyl-CoA [cytosol] + H2O [cytosol] → ADP [cytosol] + choloyl-CoA [peroxisome] + H+ [cytosol] + Pi [cytosol]. MAR01659, encoded by IDH3G or PDZD4 or ABCD1 or SLC6A8 or PNCK or SRPK3 or BCAP31. PMID 18619829, 6469982. MetaNetX MNXR106313.
- choloyl-CoA + H2O → cholate + CoA + H+ in the cytosol. choloyl-CoA hydrolase (EC 3.1.2.27), encoded by ACOT8. PMID 10884298. Rhea 14542, 14541; KEGG R07296; MetaNetX MNXR103558, MNXR110971.
- cholate + H2O + NADP+ → 3alpha,12alpha-dihydroxy-5beta-cholanate + H+ + NADPH + O2 in the cytosol. MAR01830 (EC 1.14.13.17), encoded by CYP7A1. PMID 12393855, 11344576. MetaNetX MNXR103610.
- 3alpha,12alpha-dihydroxy-5beta-cholanate + ATP + CoA → AMP + deoxycholoyl-CoA + PPi in the cytosol. MAR01832 (EC 6.2.1.7), encoded by SLC27A5 or SLC27A2. PMID 6639941. MetaNetX MNXR103707.
- CoA + H+ + taurodeoxycholate ⇌ deoxycholoyl-CoA + taurine in the cytosol. MAR01835 (EC 2.3.1.65), encoded by BAAT. PMID 11980911, 11980911, 10884298. MetaNetX MNXR103561.
- deoxycholoyl-CoA + glycine → CoA + glycodeoxycholate in the cytosol. MAR10069, no gene assigned.
- 3alpha,12alpha-dihydroxy-5beta-cholanate + glycine + H+ ⇌ glycodeoxycholate + H2O in the cytosol. Glycodeoxycholate amidohydrolase (EC 3.5.1.24), no gene assigned. KEGG R04486; MetaNetX MNXR108918.
- glycodeoxycholate + PAPS → H+ + PAP + Glycodeoxycholic acid 3-sulfate in the cytosol. Glycodeoxycholic acid sulfotransferase (EC 2.8.2.14), encoded by SULT2A1. PMID 16949895, 19131563, 25210150.
- PAPS + taurolithocholate ⇌ H+ + PAP + sulfotaurolithocholate in the cytosol. 3'-Phosphoadenylylsulfate:taurolithocholate sulfotransferase (EC 2.8.2.14), encoded by SULT2A1. Rhea 14013; KEGG R03987; MetaNetX MNXR108572.
- choloyl-CoA + taurine → CoA + taurocholate in the cytosol. Choloyl-CoA:glycine N-choloyltransferase (EC 2.3.1.65), encoded by BAAT. PMID 10884298, 12239217, 12543708, 15026425, 3741411, 6884990. KEGG R03720; MetaNetX MNXR108370, MNXR96203.
- PAPS + taurocholate → H+ + PAP + Taurocholic acid 3-sulfate in the cytosol. Taurocholic acid sulfotransferase (EC 2.8.2.14), encoded by SULT2A1. PMID 16949895, 19131563, 25210150.
- chenodeoxycholoyl-CoA + taurine → CoA + taurochenodeoxycholate in the cytosol. 3alpha,7alpha-dihydroxy-5beta-cholanoyl-CoA:taurine N-choloyltransferase (EC 2.3.1.65), encoded by BAAT. PMID 12810727, 6884990. Rhea 49784; KEGG R08745.
- NADPH + O2 + taurochenodeoxycholate → H2O + NADP+ + Taurohyocholic acid; N-(3alpha,6alpha,7alpha-Trihydroxy-5beta-cholan-24-oyl)taurine in the cytosol. Taurochenodeoxycholic acid 6alpha-hydroxylase (EC 1.14.13.97), encoded by CYP3A4. PMID 10216279, 17263554.
- PAPS + taurochenodeoxycholate → H+ + PAP + Taurochenodeoxycholic acid 3-sulfate in the cytosol. Taurochenodeoxycholic acid sulfotransferase (EC 2.8.2.14), encoded by SULT2A1. PMID 16949895, 19131563, 25210150.
- ATP + lithocholate + taurine → AMP + H+ + PPi + taurolithocholate in the cytosol. MAR01841 (EC 6.2.1.-, 2.3.1.65), encoded by BAAT. PMID 11980911, 11980911.
- H+ + NADH + taurine → H2O + hypotaurine + NAD+ in the cytosol. hypotaurine:NAD+ oxidoreductase (EC 1.8.1.3), no gene assigned. PMID 13979247, 16680556, 7295801. Rhea 17388, 17385; KEGG R01681; MetaNetX MNXR105333, MNXR107116. Closed in the default model.
- 2 hypotaurine + O2 → 2 taurine in the cytosol. MAR08759, no gene assigned. MetaNetX MNXR100764. Closed in the default model.
- taurine + Ursodeoxycholyl Coenzyme A → CoA + tauroursodeoxycholate in the cytosol. Formation of Tauroursodeoxycholate, encoded by BAAT. PMID 11344576, 6631218.
- ATP [cytosol] + H2O [cytosol] + tauroursodeoxycholate [cytosol] → ADP [cytosol] + H+ [cytosol] + Pi [cytosol] + tauroursodeoxycholate [extracellular]. Transport of Bile Acid, Tauroursodeoxycholate, Active Transport, encoded by ABCB11 or ABCC3 or ABCC11. PMID 19498215. Rhea 50073, 50072.
- PAPS + tauroursodeoxycholate → H+ + PAP + Tauroursodeoxycholic acid 3-sulfate in the cytosol. Tauroursodeoxycholic acid sulfotransferase (EC 2.8.2.14), encoded by SULT2A1. PMID 16949895, 19131563, 25210150.
- taurine + alpha-muricholoyl-CoA → CoA + H+ + tauro-alpha-muricholic acid in the cytosol. MAR10093, no gene assigned. PMID 12810727, 6884990.
- taurine + beta-muricholoyl-CoA → CoA + H+ + tauro-beta-muricholic acid in the cytosol. MAR10096, no gene assigned. PMID 12810727, 6884990.
- taurine + omega-muricholoyl-CoA → CoA + H+ + tauro-omega-muricholic acid in the cytosol. MAR10099, no gene assigned. PMID 12810727, 6884990.
- taurine + hyocholoyl-CoA → CoA + H+ + taurohyocholic acid in the cytosol. MAR10107, no gene assigned. PMID 12810727, 6884990.
- taurine + dehydrocholoyl-CoA → CoA + H+ + taurodehydrocholic acid in the cytosol. MAR10113, no gene assigned. PMID 12810727, 6884990.
- taurine + hyodeoxycholoyl-CoA → CoA + H+ + tauro-hyodeoxycholic acid in the cytosol. MAR10123, no gene assigned.
- taurine + ursodeoxycholoyl-CoA → CoA + tauroursodeoxycholate in the cytosol. MAR10130, no gene assigned.
- 3alpha,12alpha-dihydroxy-5beta-cholanate + H+ + NADPH + O2 → 2 H2O + NADP+ + 3-dehydro-Deoxycholate in the cytosol. 3-dehydro-deoxycholic acid formation (EC 1.14.13.97), encoded by CYP3A4. PMID 15708356, 17263554.
- 3alpha,12alpha-dihydroxy-5beta-cholanate + UDP-glucuronate → UDP + Deoxycholic acid-24glucuronide, CDA-24G in the cytosol. UDP-Glucuronosyltransferase (UGT) cytosolic (deoxycholic acid) (EC 2.4.1.17), encoded by UGT2B7 or UGT2A1. PMID 23756265, 21995321.
- 3alpha,12alpha-dihydroxy-5beta-cholanate + UDP-glucuronate → UDP + Deoxycholic acid-3glucuronide, CDA-3G in the cytosol. UDP-Glucuronosyltransferase (UGT) cytosolic (deoxycholic acid) (EC 2.4.1.17), encoded by UGT2B7 or UGT2A1. PMID 23756265, 21995321.
- 3alpha,12alpha-dihydroxy-5beta-cholanate + PAPS → H+ + PAP + Deoxycholic acid 3-sulfate in the cytosol. Deoxycholic acid sulfotransferase (EC 2.8.2.14), encoded by SULT2A1. PMID 16949895, 19131563, 25210150.
- cholate + H+ + NADPH + O2 → 2 H2O + NADP+ + 3-Dehydrocholic acid; 3oxo-7alpha,12alpha-Dihydroxy-5beta-cholan-24-oic acid in the cytosol. 3-dehydrocholic acid formation (EC 1.14.13.97), encoded by CYP3A4. PMID 15708356, 17263554.
- cholate + UDP-glucuronate → UDP + Cholic acid-24glucuronide, CA-24G in the cytosol. UDP-Glucuronosyltransferase (UGT) cytosolic (cholic acid) (EC 2.4.1.17), encoded by UGT2A1. PMID 10529008, 8244999, 21995321, 23756265.
- cholate + PAPS → H+ + PAP + Cholic acid 3-sulfate in the cytosol. Cholic acid sulfotransferase (EC 2.8.2.14), encoded by SULT2A1. PMID 16949895, 19131563, 25210150.
- choloyl-CoA + glycine → CoA + glycocholate in the cytosol. Choloyl-CoA:glycine N-choloyltransferase (EC 2.3.1.65), encoded by BAAT. PMID 10884298, 12239217, 12543708, 15026425, 3741411, 6884990. Rhea 14001; KEGG R03718; MetaNetX MNXR108368, MNXR96202.
- glycocholate + PAPS → H+ + PAP + Glycocholic acid 3-sulfate in the cytosol. Glycocholic acid sulfotransferase (EC 2.8.2.14), encoded by SULT2A1. PMID 16949895, 19131563, 25210150.
- 5beta-cholestane-3alpha,7alpha-diol + H+ + NADPH + O2 → 5beta-cholestane-3alpha,7alpha,26-triol + H2O + NADP+ in the mitochondria. MAR01682 (EC 1.14.13.15), encoded by CYP27A1. PMID 1708392, 2019602, 9660774. MetaNetX MNXR124746.
- 5beta-cholestane-3alpha,7alpha,26-triol + NADP+ → 3alpha,7alpha-dihydroxy-5beta-cholestan-26-al + H+ + NADPH in the mitochondria. MAR01685 (EC 1.14.13.15), encoded by CYP27A1. PMID 1708392, 9660774. MetaNetX MNXR124750.
- 3alpha,7alpha-dihydroxy-5beta-cholestan-26-al + NADPH + O2 → 3alpha,7alpha-dihydroxy-5beta-cholestanate + H2O + NADP+ in the mitochondria. MAR01693 (EC 1.14.13.15), encoded by CYP27A1. PMID 1708392, 9660774. KEGG R08760; MetaNetX MNXR105423, MNXR124749.
- 3alpha,7alpha-dihydroxy-5beta-cholestan-26-al + H2O + NADP+ ⇌ 3alpha,7alpha-dihydroxy-5beta-cholestanate + 2 H+ + NADPH in the mitochondria. MAR02891 (EC 1.14.13.67), encoded by CYP27A1. PMID 9660774. MetaNetX MNXR103542.
- 5beta-cholestane-3alpha,7alpha,26-triol + NAD+ ⇌ 3alpha,7alpha-dihydroxy-5beta-cholestan-26-al + H+ + NADH in the mitochondria. MAR02885 (EC 1.5.3.11), encoded by CYP27A1. PMID 9660774.
- 5beta-cholestane-3alpha,7alpha,26-triol + H+ + NADPH + O2 → 3alpha,7alpha-dihydroxy-5beta-cholestan-26-al + 2 H2O + NADP+ in the mitochondria. 5-Beta-Cytochrome P450, Family 27, Subfamily A, Polypeptide 1 (EC 1.14.13.15), encoded by CYP27A1. MetaNetX MNXR102269.
- 5beta-cholestane-3alpha,7alpha-diol + H+ + NADPH + O2 → 5beta-cholestane-3alpha,7alpha,27-triol + H2O + NADP+ in the mitochondria. MAR01687 (EC 1.14.15.15), encoded by CYP27A1. PMID 11454857.
- 5beta-cholestane-3alpha,7alpha,27-triol + NAD+ → 3alpha,7alpha-dihydroxy-5beta-cholestan-27-al + H+ + NADH in the mitochondria. MAR01689 (EC 1.14.15.15), encoded by CYP27A1. PMID 9660774.
- 3alpha,7alpha-dihydroxy-5beta-cholestan-27-al + H2O + NADP+ → 3alpha,7alpha-dihydroxy-5beta-cholestanate + 2 H+ + NADPH in the mitochondria. MAR01691 (EC 1.14.13.15), encoded by CYP27A1. PMID 9660774. MetaNetX MNXR103542.
- 3alpha,7alpha-dihydroxy-5beta-cholestanate + ATP + CoA → 25(R)DHCA-CoA + AMP + PPi in the endoplasmic reticulum. 3alpha,7alpha-dihydroxy-5beta-cholestanate:CoA ligase (AMP-forming) (EC 6.2.1.28, 6.2.1.7), encoded by SLC27A5 or SLC27A2. PMID 10198260, 12543708, 3183523. KEGG R08738; MetaNetX MNXR105206, MNXR108935.
- 25(R)DHCA-CoA + 0.5 O2 → H2O + 3alpha,7alpha-dihydroxy-5beta-cholest-24-enoyl-CoA in the endoplasmic reticulum. Alpha-Methylacyl Coenzyme A Racemase (Reductase) (EC 5.1.99.4), encoded by AMACR. MetaNetX MNXR95798.
- 3alpha,7alpha-dihydroxy-5beta-cholestanate + ATP + CoA → 25(R)DHCA-CoA + AMP + PPi in the peroxisome. 3alpha,7alpha-dihydroxy-5beta-cholestanate:CoA ligase (AMP-forming) (EC 6.2.1.28, 6.2.1.7), encoded by SLC27A5 or SLC27A2. PMID 10198260, 12543708, 3183523. KEGG R08738; MetaNetX MNXR105206, MNXR108935.
- 25(R)DHCA-CoA ⇌ 25(S)DHCA-CoA in the peroxisome. 3alpha,7alpha-dihydroxy-5beta-cholestanoyl-CoA 25-epimerase (EC 5.1.99.4), encoded by AMACR. PMID 7649182, 11060344, 10655068. KEGG R08739; MetaNetX MNXR124748.
- 25(S)DHCA-CoA + FAD → 3alpha,7alpha-dihydroxy-5beta-cholest-24-enoyl-CoA + FADH2 in the peroxisome. MAR01704 (EC 1.17.99.3), encoded by ACOX2. PMID 8943006, 8387517. MetaNetX MNXR124227.
- 3alpha,7alpha-dihydroxy-5beta-cholest-24-enoyl-CoA + H2O → (24R,25R)3alpha,7alpha,24-trihydroxy-5beta-cholestanoyl-CoA in the peroxisome. (24R,25R)-3alpha,7alpha,24-trihydroxy-5beta-cholestanoyl-CoA hydro-lyase [(24E)-3alpha,7alpha-Dihydroxy-5beta-cholest-24-enoyl-CoA-forming] (EC 4.2.1.107), encoded by EHHADH or HSD17B4. PMID 8902629, 19357427. Rhea 47409, 47408; KEGG R04809; MetaNetX MNXR123029.
- (24R,25R)3alpha,7alpha,24-trihydroxy-5beta-cholestanoyl-CoA + NAD+ → 3alpha,7alpha-dihydroxy-24-oxo-5beta-cholestanoyl coa + H+ + NADH in the peroxisome. (24R,25R)-3alpha,7alpha,24-trihydroxy-5beta-cholestanoyl-CoA:NAD+ oxidoreductase (EC 4.2.1.107), encoded by ACAA1 and EHHADH and HSD17B4. PMID 8902629. KEGG R04810; MetaNetX MNXR124228.
- 3alpha,7alpha-dihydroxy-24-oxo-5beta-cholestanoyl coa + CoA → chenodeoxycholoyl-CoA + propanoyl-CoA in the peroxisome. Propanoyl-CoA:acetyl-CoA C-acyltransferase (EC 2.3.1.176, 2.3.1.154), encoded by ACAA1 or SCP2 or MYO5B. PMID 1703300, 10706581. KEGG R04811; MetaNetX MNXR109135.
- chenodeoxycholoyl-CoA + H2O → chenodiol + CoA + H+ in the peroxisome. chenodeoxycholoyl-CoA hydrolase (EC 3.1.2.2), encoded by ACOT7 or ACOT2 or BAAT or ACOT4 or ACOT1 or ACOT6. PMID 11673457, 11454857, 10944470, 10817395. Rhea 31511; KEGG R03974; MetaNetX MNXR103559.
- chenodeoxycholoyl-CoA + taurine → CoA + taurochenodeoxycholate in the peroxisome. 3alpha,7alpha-dihydroxy-5beta-cholanoyl-CoA:taurine N-choloyltransferase (EC 2.3.1.65), encoded by BAAT. PMID 12810727, 6884990. Rhea 49784; KEGG R08745; MetaNetX MNXR96207.
- chenodeoxycholoyl-CoA + glycine → CoA + glycochenodeoxycholate in the peroxisome. Bile Acid Coenzyme A: Amino Acid N-Acyltransferase (EC 2.3.1.65), encoded by BAAT. MetaNetX MNXR96205.
- (24R,25R)3alpha,7alpha,24-trihydroxy-5beta-cholestanoyl-CoA + 2 H+ + 2 NADPH + O2 → 3alpha,7alpha-dihydroxy-5beta-cholest-24-enoyl-CoA + 3 H2O + 2 NADP+ in the peroxisome. Hydroxysteroid (17-Beta) Dehydrogenase 4, encoded by HSD17B4. MetaNetX MNXR100718.
- 7 3alpha,7alpha-dihydroxy-5beta-cholest-24-enoyl-CoA + 3 CO2 + 8 CoA + 2 H2O → 8 propanoyl-CoA + 7 Chenodeoxyglycocholoyl Coenzyme A in the peroxisome. Peroxisomal Thiolase 2 (EC 2.7.7.4), encoded by SCP2. PMID 1703300. MetaNetX MNXR104295.
- glycine + Chenodeoxyglycocholoyl Coenzyme A → CoA + glycochenodeoxycholate in the peroxisome. Bile Acid Coenzyme A: Amino Acid N-Acyltransferase (EC 2.3.1.65), encoded by BAAT. MetaNetX MNXR96204.
- 25(R)DHCA-CoA + 0.5 O2 → 3alpha,7alpha-dihydroxy-5beta-cholest-24-enoyl-CoA + H2O in the peroxisome. Alpha-Methylacyl Coenzyme A Racemase (Reductase) (EC 5.1.99.4), encoded by AMACR. MetaNetX MNXR95798.
- 25(R)DHCA-CoA + CoA + O2 → chenodeoxycholoyl-CoA + H2O + propanoyl-CoA in the peroxisome. Propionyl Coenzyme A C2-Trimethyltridecanoyltransferase (EC 2.3.1.154), encoded by SCP2. PMID 10706581. MetaNetX MNXR103560.
- ATP + chenodiol + CoA → AMP + chenodeoxycholoyl-CoA + PPi in the endoplasmic reticulum. chenodeoxycholate:CoA ligase (AMP-forming) (EC 6.2.1.7), encoded by SLC27A5 or SLC27A2. PMID 10749848, 10884298, 15026425, 438652, 6173037. Rhea 43764; KEGG R08743; MetaNetX MNXR103559, MNXR105363.
- cholesterol + H+ + NADPH + O2 → 24-hydroxycholesterol + H2O + NADP+ in the cytosol. cholesterol,NADPH-hemoprotein reductase:oxygen oxidoreductase (24-hydroxylating) (EC 1.14.13.98), encoded by CYP46A1. PMID 14640697, 10377398. Rhea 22716; KEGG R07207; MetaNetX MNXR124223.
- 24-hydroxycholesterol + H+ + NADPH + O2 → cholest-5-ene-3beta,7alpha,24(S)-triol + H2O + NADP+ in the cytosol. MAR01737 (EC 1.14.13.99), encoded by CYP39A1. PMID 10748047. MetaNetX MNXR124735.
- cholest-5-ene-3beta,7alpha,24(S)-triol + NAD+ → 4-cholesten-7alpha,24(S)-diol-3-one + H+ + NADH in the cytosol. MAR01738 (EC 1.1.1.181), encoded by HSD3B7. PMID 12679481, 11067870. Rhea 47200; MetaNetX MNXR124761.
- 4-cholesten-7alpha,24(S)-diol-3-one + H+ + NADPH + O2 → 4-cholesten-7alpha,12alpha,24(S)-triol-3-one + H2O + NADP+ in the cytosol. MAR01739 (EC 1.14.13.95), encoded by CYP8B1. PMID 10051404. MetaNetX MNXR124751.
- 4-cholesten-7alpha,12alpha,24(S)-triol-3-one + H+ + NADPH → 5beta-cholestan-7alpha,12alpha,24(S)-triol-3-one + NADP+ in the cytosol. MAR01740 (EC 1.3.1.3), encoded by AKR1D1. PMID 7508385. MetaNetX MNXR124230.
- 5beta-cholestan-7alpha,12alpha,24(S)-triol-3-one + H+ + NADPH → 5beta-cholestan-3alpha,7alpha,12alpha,24(S)-tetrol + NADP+ in the cytosol. MAR01742 (EC 1.1.1.50), encoded by AKR1C4. PMID 11158055. MetaNetX MNXR124232.
- 4-cholesten-7alpha,24(S)-diol-3-one + H+ + NADPH → 5beta-cholestan-7alpha,24(S)-diol-3-one + NADP+ in the cytosol. MAR01741 (EC 1.3.1.3), encoded by AKR1D1. PMID 7508385. MetaNetX MNXR124229.
- 5beta-cholestan-7alpha,24(S)-diol-3-one + H+ + NADPH → 5beta-cholestan-3alpha,7alpha,24(S)-triol + NADP+ in the cytosol. MAR01743 (EC 1.1.1.50), encoded by AKR1C4. PMID 11158055. MetaNetX MNXR124231.
- 5beta-cholestan-3alpha,7alpha,12alpha,24(S)-tetrol + H+ + NADPH + O2 → 5beta-cholestan-3alpha,7alpha,12alpha,24(S),27-pentol + H2O + NADP+ in the mitochondria. MAR01746 (EC 1.14.13.15), encoded by CYP27A1. PMID 1708392, 2019602, 9660774. MetaNetX MNXR124760.
- 5beta-cholestan-3alpha,7alpha,12alpha,24(S),27-pentol + H+ + NADPH + O2 → 3alpha,7alpha,12alpha,24(S)-tetrahydroxy-5beta-cholestan-27-al + 2 H2O + NADP+ in the mitochondria. MAR01748 (EC 1.14.13.15), encoded by CYP27A1. PMID 1708392, 9660774. MetaNetX MNXR124759.
- 3alpha,7alpha,12alpha,24(S)-tetrahydroxy-5beta-cholestan-27-al + NADPH + O2 → H2O + NADP+ + tetraHCA in the mitochondria. MAR01750 (EC 1.14.13.15), encoded by CYP27A1. PMID 1708392, 9660774. MetaNetX MNXR124753.
- 5beta-cholestan-3alpha,7alpha,24(S)-triol + H+ + NADPH + O2 → 5beta-cholestan-3alpha,7alpha,24(S),27-tetrol + H2O + NADP+ in the mitochondria. MAR01747 (EC 1.14.13.15), encoded by CYP27A1. PMID 1708392, 2019602, 9660774. MetaNetX MNXR124762.
- 5beta-cholestan-3alpha,7alpha,24(S),27-tetrol + H+ + NADPH + O2 → 3alpha,7alpha,24(S)-trihydroxy-5beta-cholestan-27-al + 2 H2O + NADP+ in the mitochondria. MAR01749 (EC 1.14.13.15), encoded by CYP27A1. PMID 1708392, 9660774. MetaNetX MNXR124754.

Subsystem: Bile acid biosynthesis